AGORA2 Enterococcus faecalis B3336: Butanoate metabolism
Organism: Enterococcus faecalis B3336
3 reactions and 2 genes.

1. acetolactate decarboxylase (ACLDC), EC 4.1.1.5
   (S)-2-Acetolactate + H+ => (R)-Acetoin + CO2  (cytosol)
   Genes: SQ3_RS11660

2. acetoin dehydrogenase complex (ACTNDH), EC 2.3.1.190
   (R)-Acetoin + CoA + NAD+ <=> Acetaldehyde + Acetyl-CoA + H+ + NADH  (cytosol)

3. Butyrate kinase, reversible (BUTKr), EC 2.7.2.7
   ATP + Butyrate <=> ADP + Butanoyl phosphate  (cytosol)
   Genes: SQ3_RS13570

Genes: SQ3_RS11660, SQ3_RS13570